Cardiolipin Biosynthesis CL(14:0/14:1(11Z)/15:1(9Z)/25:1(9Z)) (SMP0007472, PW008330)

Organism: Saccharomyces cerevisiae
Category: Metabolite Pathway / Metabolic

Summary
The biosynthesis of cardiolipin (CL) begins in the endoplasmic reticulum. Glycerone phosphate interacts with an NADPH resulting in the release of NADP and glycerol 3-phosphate. Glycerol 3-phosphate reacts with glycerol-3-phosphate O-acyltransferase resulting in the release of 1-acyl-sn-glycerol 3-phosphate (lysophosphatidic acid or LysoPA). The resulting compound reacts with an acyl-CoA via lysophosphatidate acyltransferase, resulting in the release of a phosphatidic acid (PA or 1,2-diacyl-sn-glycerol 3-phosphate). Phosphatidic acid is transported to the mitochondrial outer membrane. Once in, it gets transported into the mitochondrial inner membrane. The phosphatidic acid reacts with cytidine triphosphate through a phosphatidate cytidyltransferase resulting in the release of a CDP-diacylglycerol (CDP-DG). The resulting compound reacts with a glycerol 3-phosphate through a CDP-diacylglycerol-glycerol-3-phosphate 3-phosphatidyltransferase resulting in the release of cytidine monophosphate and phosphatidylglycerophosphate (PGP). PGP reacts with phosphatidylglycerophosphatase GEP4 resulting in the release of phosphatidylglycerol (PG). PG reacts with a CDP-DG through a cardiolipin synthase resulting in the release of CL and cytidine monophosphate. Cardiolipin remodelling begins with the removal of an acyl chain to form 1-monolysocardiolipin (1-MLCL) via the lipase Cld1p. This is followed by the enzyme Taz1p transferring an acyl chain from a phospholipid (e.g. phosphatidylcholine) to reform cardiolipin.

Steps
1. Hydrogen Ion + Glycerone phosphate + NADPH => NADP + Glycerol 3-phosphate
2. (2E)-Hexadecenoyl-CoA + Glycerol 3-phosphate => Coenzyme A + 1-palmitoylglycerol 3-phosphate; enzyme: Glycerol-3-phosphate O-acyltransferase (GPT2, SCT1)
3. Palmityl-CoA + 1-palmitoylglycerol 3-phosphate => Coenzyme A + PA(14:0/14:1(11Z)); enzyme: oleoyl-CoA: lysophosphatidate acyltransferase (LOA1, ALE1, TGL4, SLC1, TGL5)
4. Transport: PA(14:0/14:1(11Z)) [Mitochondrial Outer Membrane] => PA(14:0/14:1(11Z)) [Inner Membrane]; transporter: Ups1/Mdm35p heterodimer (UPS1, MDM35)
5. Transport: PA(14:0/14:1(11Z)) [Endoplasmic Reticulum] => PA(14:0/14:1(11Z)) [Mitochondrial Outer Membrane]; transporter: ERMES COMPLEX (MMM1, MDM12, MDM10, MDM34)
6. PA(14:0/14:1(11Z)) + Cytidine triphosphate + Hydrogen Ion => CDP-DG(14:0/14:1(11Z)) + Pyrophosphate; enzyme: Phosphatidate cytidylyltransferase (CDS1, TAM41); EC 2.7.7.41
7. CDP-DG(14:0/14:1(11Z)) + Glycerol 3-phosphate => Cytidine monophosphate + PGP(16:0/16:0) + Hydrogen Ion; enzyme: CDP-diacylglycerol--glycerol-3-phosphate 3-phosphatidyltransferase (PGS1); EC 2.7.8.5
8. Water + PGP(16:0/16:0) => PG(16:0/16:0) + Phosphate; enzyme: Phosphatidylglycerophosphatase GEP4, mitochondrial (GEP4); EC 3.1.3.27
9. PG(16:0/16:0) + CDP-DG(15:1(9Z)/25:1(9Z)) => Cytidine monophosphate + Hydrogen Ion + CL(14:0/14:1(11Z)/15:1(9Z)/25:1(9Z)); enzyme: Cardiolipin synthase (CMP-forming) (CRD1); EC 2.7.8.41
10. CL(14:0/14:1(11Z)/15:1(9Z)/25:1(9Z)) => CL(14:0/14:1(11Z)/15:1(9Z)/25:1(9Z)) (the change is not specified)
11. CL(14:0/14:1(11Z)/15:1(9Z)/25:1(9Z)) => 1-MLCL(0:0/16:0/16:0/16:0); enzyme: lipase Cldp1 (CENPK1137D_3078)
12. 1-MLCL(0:0/16:0/16:0/16:0) => 2-MLCL(16:0/16:0/16:0/0:0)
13. 2-MLCL(16:0/16:0/16:0/0:0) => 2-MLCL(16:0/16:0/16:0/0:0) (the change is not specified)
14. 2-MLCL(16:0/16:0/16:0/0:0) => CL(14:0/14:1(11Z)/15:1(9Z)/25:1(9Z)); enzyme: transacylase Taz1p (CENPK1137D_1833)

Proteins
Glycerol-3-phosphate O-acyltransferase 2 (GPT2, P36148); Glycerol-3-phosphate O-acyltransferase 1 (SCT1, P32784); acyl-CoA:lyso-phospholipid acyltransferase (ALE1, Q08548); Probable 1-acyl-sn-glycerol-3-phosphate acyltransferase (SLC1, P33333); Lipase 4 (TGL4, P36165); Lysophosphatidic acid:oleoyl-CoA acyltransferase 1 (LOA1, Q06508); Lipase 5 (TGL5, Q12043); CDP-diacylglycerol--glycerol-3-phosphate 3-phosphatidyltransferase (PGS1, P25578); Phosphatidate cytidylyltransferase, mitochondrial (TAM41, P53230); Phosphatidylglycerophosphatase GEP4, mitochondrial (GEP4, P38812); Protein UPS1, mitochondrial (UPS1, Q05776); Mitochondrial distribution and morphology protein 34 (MDM34, P53083); Phosphatidate cytidylyltransferase (CDS1, P38221); Mitochondrial distribution and morphology protein 35 (MDM35, O60200); Maintenance of mitochondrial morphology protein 1 (MMM1, P41800); Mitochondrial distribution and morphology protein 10 (MDM10, P18409); Mitochondrial distribution and morphology protein 12 (MDM12, Q92328); Cardiolipin synthase (CMP-forming) (CRD1, Q07560); lipase Cldp1 (CENPK1137D_3078, N1P9W4); transacylase Taz1p (CENPK1137D_1833, N1NWI7)

Metabolites
(2E)-Hexadecenoyl-CoA; 1-MLCL(0:0/16:0/16:0/16:0); 1-palmitoylglycerol 3-phosphate; 2-MLCL(16:0/16:0/16:0/0:0); CDP-DG(14:0/14:1(11Z)); CDP-DG(15:1(9Z)/25:1(9Z)); CL(14:0/14:1(11Z)/15:1(9Z)/25:1(9Z)); Coenzyme A; Cytidine monophosphate; Cytidine triphosphate; Glycerol 3-phosphate; Glycerone phosphate; Hydrogen Ion; NADP; NADPH; PA(14:0/14:1(11Z)); PG(16:0/16:0); PGP(16:0/16:0); Palmityl-CoA; Phosphate; Pyrophosphate; Water

References
PMID 8196651, PMID 7961476, PMID 15210723, PMID 7476212, PMID 8789261, PMID 9169874, PMID 11544256, PMID 8196765, PMID 24374639, PMID 7608137, PMID 1332308, PMID 8972579, PMID 8203164